Cofactor biosynthesis: Regeneration in an organism or community that the file does not name
Subsystem of iLB1025_tmp (combogenomics/SyntheticMicrobialLoop), a genome-scale metabolic model of an organism or community that the file does not name. It holds 4 reactions and 5 genes.
The model file names no subsystems; reactions are grouped by the subsystem or pathway that their identifiers have in BiGG, VMH, KEGG or MetaCyc, so a group may be only a fragment of its pathway.

1. NADH:ferricytochrome-b5 oxidoreductase
   2 Ferricytochrome b5 + NADH <=> 2 Ferrocytochrome b5 + H+ + NAD+  (cytoplasm)
   Genes: 300636 or 305264

2. NADH:ferricytochrome-b5 oxidoreductase
   2 Ferricytochrome b5 + NADH <=> 2 Ferrocytochrome b5 + H+ + NAD+  (mitochondrion)
   Genes: 302658

3. Ferredoxin/thioredoxin reductase, EC 1.8.7.2
   2 Ferredoxin (reduced) [2Fe-2S] + 2 H+ + Thioredoxin disulfide, oxidized => 2 Ferredoxin (oxidized) [2Fe-2S] + Thioredoxin, reduced  (chloroplast)
   Genes: 303866

4. Ferredoxin:NADP reductase
   2 Ferredoxin (reduced) [2Fe-2S] + H+ + NADP+ <=> 2 Ferredoxin (oxidized) [2Fe-2S] + NADPH  (mitochondrion)
   Genes: 304042

Genes: 300636, 305264, 302658, 303866, 304042